Ricinus_communis_SEED_model (dengxiao01/model_contorl): thioredoxin pathway
Organism: Ricinus communis
3 reactions and 2 genes.
The model file names no subsystems; reactions are grouped by the subsystem or pathway that their identifiers have in BiGG, VMH, KEGG or MetaCyc, so a group may be only a fragment of its pathway.

- NADPH + Ox-Thioredoxin → NADP + H+ + Red-Thioredoxin in the cytosol_0. NADPH thioredoxin reductase (EC 1.8.1.9), encoded by 29682.m000572 or 30006.m000289.
- NADPH + Ox-Thioredoxin → NADP + H+ + Red-Thioredoxin in the stroma_0. NADPH thioredoxin reductase d0 (EC 1.8.1.9), encoded by 29682.m000572 or 30006.m000289.
- NADPH + Ox-Thioredoxin → NADP + H+ + Red-Thioredoxin in the mitochondria_0. NADPH thioredoxin reductase m0 (EC 1.8.1.9), encoded by 29682.m000572 or 30006.m000289.